Primary bile acid biosynthesis in Lactobacillus acidophilus CFH
Subsystem of Lactobacillus acidophilus CFH (Tjmoutinho/Lactobacillus), a genome-scale metabolic model of Lactobacillus acidophilus CFH. It holds 4 reactions and 1 gene.
The model file names no subsystems; reactions are grouped by the subsystem or pathway that their identifiers have in BiGG, VMH, KEGG or MetaCyc, so a group may be only a fragment of its pathway.

reaction | equation | compartment | EC | gene rule | PMID
rxn02796_c: chenodeoxycholoyltaurine amidohydrolase | H2O + Taurochenodeoxycholate ⇌ Taurine + Chenodiol | cytosol | 3.5.1.24, 3.5.1.74 | 1421011_._3_._peg_._272 | -
rxn02015_c: Taurocholate amidohydrolase | H2O + Taurocholate ⇌ Taurine + Cholate | cytosol | 3.5.1.24 | 1421011_._3_._peg_._272 | -
rxn04068_c: Glycocholate amidohydrolase | H2O + Glycocholate ⇌ Glycine + Cholate | cytosol | 3.5.1.24 | 1421011_._3_._peg_._272 | -
rxn02795_c: Glycochenodeoxycholate amidohydrolase | H2O + Glycochenodeoxycholate ⇌ Glycine + Chenodiol | cytosol | 3.5.1.24 | 1421011_._3_._peg_._272 | -